Gut microbiome atlas model msp_0243: Benzoate degradation
Organism: [Clostridium] sp. CAG:253 (metagenomic species pangenome msp_0243)
10 reactions.
The model file names no subsystems; reactions are grouped by the subsystem or pathway that their identifiers have in BiGG, VMH, KEGG or MetaCyc, so a group may be only a fragment of its pathway.

1. 4-Hydroxy-4-carboxymethyl-2-oxoglutarate pyruvate-lyase (rxn00255), EC 4.1.3.17
   4-Carboxy-4-hydroxy-2-oxoadipate → Pyruvate + Oxaloacetate  (cytosol)

2. 4-Hydroxy-4-methyl-2-oxoglutarate pyruvate-lyase (rxn00004), EC 4.1.3.17
   2 Pyruvate → Parapyruvate  (cytosol)

3. 4-hydroxybenzoate,NADH:oxygen oxidoreductase (3-hydroxylating) (rxn00962), EC 1.14.13.2, 1.14.13.33
   NADPH + O2 + H+ + 4-Hydroxybenzoate → H2O + NADP + Protocatechuate  (cytosol)

4. Protocatechuate:oxygen 3,4-oxidoreductase (decyclizing) (rxn01192), EC 1.13.11.3
   O2 + Protocatechuate → 2 H+ + 3-Carboxy-cis,cis-muconate  (cytosol)

5. 2-Carboxy-2,5-dihydro-5-oxofuran-2-acetate lyase (decyclizing) (rxn02369), EC 5.5.1.2
   4-Carboxymuconolactone ⇌ H+ + 3-Carboxy-cis,cis-muconate  (cytosol)

6. (S)-3-Hydroxybutanoyl-CoA:NADP+ oxidoreductase (rxn01452), EC 1.1.1.157
   NADPH + H+ + Acetoacetyl-CoA → NADP + (S)-3-Hydroxybutyryl-CoA  (cytosol)

7. 4-Carboxymuconolactone carboxy-lyase (rxn02483), EC 4.1.1.44
   H+ + 4-Carboxymuconolactone ⇌ CO2 + 3-oxoadipate-enol-lactone  (cytosol)

8. 4-Carboxymethylbut-3-en-4-olide enol-lactonohydrolase (rxn02144), EC 3.1.1.24
   H2O + 3-oxoadipate-enol-lactone → H+ + 3-Oxoadipate  (cytosol)

9. Succinyl-CoA:3-oxoadipate CoA-transferase (rxn02143), EC 2.8.3.6
   Succinyl-CoA + 3-Oxoadipate ⇌ Succinate + 3-Oxoadipyl-CoA  (cytosol)

10. 2-Hydroxy-4-oxobutane-1,2,4-tricarboxylate 2,3-hydro-lyase (rxn03089), EC 4.2.1.83
   4-Carboxy-4-hydroxy-2-oxoadipate ⇌ H2O + 4-Oxalomesaconate  (cytosol)